Mus musculus (SchroederLabWSU/ecMMU1868-TPS): Methionine and cysteine metabolism
Organism: Mus musculus
82 reactions and 34 genes.

1. 2-Aminoacrylate sulfotransferase
   2-Aminoacrylic Acid + NADPH + 3'-Phosphoadenylyl Sulfate -> L-Cysteic Acid + NADP+ + Adenosine 3,5-Bismonophosphate  (cytoplasm)
   Genes: Sult1a1

2. L-Cysteate:2-oxoglutarate aminotransferase, EC 2.6.1.1
   L-Cysteic Acid + 2-Oxoglutarate -> 3-Sulfonatopyruvate + L-Glutamate  (cytoplasm)
   Genes: Got1

3. L-Cysteate:2-oxoglutarate aminotransferase (reversible), EC 2.6.1.1
   3-Sulfonatopyruvate + L-Glutamate -> L-Cysteic Acid + 2-Oxoglutarate  (cytoplasm)
   Genes: Got1

4. 3-sulfino-alanine transaminase (irreversible), EC 2.6.1.1
   3-Sulfino-L-Alanine + 2-Oxoglutarate + H+ -> 3-Sulfinopyruvate + L-Glutamate  (cytoplasm)
   Genes: Got1

5. 3-sulfinopyruvate hydrolase (spotaneous reaction), EC 3.13.1
   3-Sulfinopyruvate + H2O -> H+ + Pyruvate + Sulfite  (cytoplasm)

6. Methionine Transaminase
   L-Methionine + Pyruvate -> 4-Methyl-Thio-Oxo-Butyrate + L-Alanine  (cytoplasm)

7. Methionine Decarboxylase
   4-Methyl-Thio-Oxo-Butyrate + H+ -> 3-Methyl-Thio-Propionate + CO2  (cytoplasm)

8. Methionine Transaminase (reversible)
   4-Methyl-Thio-Oxo-Butyrate + L-Alanine -> L-Methionine + Pyruvate  (cytoplasm)

9. Methionine adenosyltransferase, EC 2.5.1.6
   ATP + H2O + L-Methionine -> S-Adenosyl-L-Methionine + Orthophosphate + Diphosphate  (cytoplasm)
   Genes: Mat1a

10. Histamine N-Methyltransferase
   S-Adenosyl-L-Methionine + 5,6,7,8-Tetrahydrofolate -> 5-Methyltetrahydrofolate + S-Adenosyl-L-Homocysteine  (cytoplasm)
   Genes: Hnmt

11. Methionine synthase, EC 2.1.1.13
   5-Methyltetrahydrofolate + L-Homocysteine -> H+ + L-Methionine + 5,6,7,8-Tetrahydrofolate  (cytoplasm)
   Genes: Mtr

12. Methionine adenosyltransferase, EC 2.5.1.6
   ATP + H2O + L-Methionine -> S-Adenosyl-L-Methionine + Orthophosphate + Diphosphate  (cytoplasm)
   Genes: Mat2b and Mat2a

13. L-Methionine oxidase, EC 1.4.3.2
   H2O + L-Methionine + Oxygen -> 2-Keto-4-Methylthiobutyrate + Hydrogen Peroxide + Ammonium  (cytoplasm)
   Genes: Il4i1b

14. 2-keto-4-methylthiobutyrate transamination, EC 2.6.1.5, 2.6.1.57
   2-Keto-4-Methylthiobutyrate + L-Glutamate -> 2-Oxoglutarate + L-Methionine  (cytoplasm)

15. Cysteine transaminase, EC 2.6.1.1, 2.6.1.3
   2-Oxoglutarate + L-Cysteine -> L-Glutamate + 3-Mercaptopyruvate  (cytoplasm)
   Genes: Got1

16. Cysteine transaminase (reversible), EC 2.6.1.1, 2.6.1.3
   L-Glutamate + 3-Mercaptopyruvate -> 2-Oxoglutarate + L-Cysteine  (cytoplasm)
   Genes: Got1

17. 2-keto-4-methylthiobutyrate transamination (reversible), EC 2.6.1.5, 2.6.1.57
   2-Oxoglutarate + L-Methionine -> 2-Keto-4-Methylthiobutyrate + L-Glutamate  (cytoplasm)

18. Glutathione:cystine oxidoreductase (reversible), EC 1.8.4.4
   2 L-Cysteine + Glutathione Disulfide (Oxidized Glutathione) -> L-Cystine + 2 Reduced Glutathione  (cytoplasm)

19. Glutathione:cystine oxidoreductase, EC 1.8.4.4
   L-Cystine + 2 Reduced Glutathione -> 2 L-Cysteine + Glutathione Disulfide (Oxidized Glutathione)  (cytoplasm)

20. L-Cysteine:NAD+ Oxidoreductase;
   2 L-Cysteine + NAD+ -> L-Cystine + H+ + NADH  (cytoplasm)

21. NADPH:CoA-glutathione oxidoreductase EC:1.8.1.9 (reversible), EC 1.8.1.10
   L-Cystine + H+ + NADPH -> 2 L-Cysteine + NADP+  (cytoplasm)
   Genes: Txnrd2

22. 3-mercaptolactate:cysteine reductase
   L-Cysteine + 3-Mercaptolactate + NAD+ -> H+ + 3-Mercaptolactate-Cysteine Disulfide + NADH  (cytoplasm)

23. Formation of sulfocysteine
   L-Cysteine + H+ + Sulfite -> S-Sulfo-L-Cysteine  (cytoplasm)

24. Formation of sulfocysteine (reversible)
   S-Sulfo-L-Cysteine -> L-Cysteine + H+ + Sulfite  (cytoplasm)

25. NADPH:CoA-glutathione oxidoreductase EC:1.8.1.9, EC 1.8.1.10
   2 L-Cysteine + NADP+ -> L-Cystine + H+ + NADPH  (cytoplasm)
   Genes: Txnrd2

26. NADPH:CoA-glutathione oxidoreductase EC:1.8.1.9 (reversible), EC 1.8.1.10
   L-Cystine + H+ + NADPH -> 2 L-Cysteine + NADP+  (cytoplasm)
   Genes: Txnrd1

27. NADPH:CoA-glutathione oxidoreductase EC:1.8.1.9, EC 1.8.1.10
   2 L-Cysteine + NADP+ -> L-Cystine + H+ + NADPH  (cytoplasm)
   Genes: Txnrd1

28. L-Cysteine L-homocysteine-lyase (deaminating) Cysteine metabolism EC:4.4.1.1
   L-Cysteine + H2O -> Hydrosulfide + H+ + Ammonium + Pyruvate  (cytoplasm)
   Genes: Cth

29. L-Cysteine L-homocysteine-lyase (deaminating) Cysteine metabolism EC:4.4.1.1 (reversible)
   Hydrosulfide + H+ + Ammonium + Pyruvate -> L-Cysteine + H2O  (cytoplasm)
   Genes: Cth

30. L-Serine hydro-lyase (adding homocysteine) Glycine, serine and threonine metabolism EC:4.2.1.22
   Hydrosulfide + H+ + L-Serine -> L-Cysteine + H2O  (cytoplasm)
   Genes: Cbs

31. 3-Mercaptopyruvate:Cyanide Sulfurtransferase
   3-Mercaptopyruvate + Sulfite -> Pyruvate + Thiosulfate  (cytoplasm)
   Genes: Mpst

32. 3-Mercaptopyruvate:Cyanide Sulfurtransferase
   3-Mercaptopyruvate + Sulfite -> Pyruvate + Thiosulfate  (cytoplasm)
   Genes: Tst

33. Sulfite oxidase, EC 1.8.2.1
   2 Ferricytochrome C [mitochondrion] + H2O [cytoplasm] + Sulfite [cytoplasm] -> 2 Ferrocytochrome C [mitochondrion] + 2 H+ [cytoplasm] + Sulfate [cytoplasm]
   Genes: Suox

34. 3-Mercaptopyruvate:cyanide sulfurtransferase Cysteine metabolism EC:2.8.1.2
   H+ + 3-Mercaptopyruvate + Sulfite -> Thiosulfate + Pyruvate  (cytoplasm)
   Genes: Mpst

35. 3-Mercaptopyruvate:cyanide sulfurtransferase Cysteine metabolism EC:2.8.1.2
   H+ + 3-Mercaptopyruvate + Sulfite -> Thiosulfate + Pyruvate  (cytoplasm)
   Genes: Tst

36. Formation of Homocystine (reversible)
   Glutathione Disulfide (Oxidized Glutathione) + 2 L-Homocysteine -> L-Homocystine + 2 Reduced Glutathione  (cytoplasm)

37. Formation of Homocystine
   L-Homocystine + 2 Reduced Glutathione -> Glutathione Disulfide (Oxidized Glutathione) + 2 L-Homocysteine  (cytoplasm)

38. Adenosylhomocysteinase (reversible), EC 3.3.1.1
   Adenosine + L-Homocysteine -> S-Adenosyl-L-Homocysteine + H2O  (cytoplasm)
   Genes: Ahcy

39. Adenosylhomocysteinase, EC 3.3.1.1
   S-Adenosyl-L-Homocysteine + H2O -> Adenosine + L-Homocysteine  (cytoplasm)
   Genes: Ahcy

40. Adenosylhomocysteinase (reversible), EC 3.3.1.1
   Adenosine + L-Homocysteine -> S-Adenosyl-L-Homocysteine + H2O  (cytoplasm)
   Genes: Ahcyl1

41. Adenosylhomocysteinase, EC 3.3.1.1
   S-Adenosyl-L-Homocysteine + H2O -> Adenosine + L-Homocysteine  (cytoplasm)
   Genes: Ahcyl1

42. Cystathionine beta synthase, EC 4.2.1.22
   L-Homocysteine + L-Serine -> L-Cystathionine + H2O  (cytoplasm)
   Genes: Cbs

43. Cystathionine g lyase, EC 4.4.1.1
   L-Cystathionine + H2O -> 2-Oxobutanoate + L-Cysteine + Ammonium  (cytoplasm)
   Genes: Cth

44. Arylesterase (reversible), EC 3.4.22.40
   H+ + L-Homocysteine -> Homocysteine Thiolactone + H2O  (cytoplasm)

45. Arylesterase, EC 3.4.22.40
   Homocysteine Thiolactone + H2O -> H+ + L-Homocysteine  (cytoplasm)

46. S-Adenosyl-L-Methionine:Sarcosine N-Methyltransferase
   S-Adenosyl-L-Homocysteine + N,N-Dimethylglycine + H+ -> S-Adenosyl-L-Methionine + Sarcosine  (cytoplasm)
   Genes: Sardh

47. S-Adenosyl-L-Methionine:Sarcosine N-Methyltransferase
   S-Adenosyl-L-Homocysteine + N,N-Dimethylglycine + H+ -> S-Adenosyl-L-Methionine + Sarcosine  (cytoplasm)
   Genes: Dmgdh

48. 3-Mercaptolactate:NAD+ oxidoreductase irreversible, EC 1.1.1.27
   H+ + 3-Mercaptopyruvate + NADH -> 3-Mercaptolactate + NAD+  (cytoplasm)
   Genes: Ldhal6b

49. 3-Mercaptolactate:NAD+ oxidoreductase irreversible (reversible), EC 1.1.1.27
   3-Mercaptolactate + NAD+ -> H+ + 3-Mercaptopyruvate + NADH  (cytoplasm)
   Genes: Ldhal6b

50. 3-Mercaptolactate:NAD+ oxidoreductase irreversible, EC 1.1.1.27
   H+ + 3-Mercaptopyruvate + NADH -> 3-Mercaptolactate + NAD+  (cytoplasm)
   Genes: Ldhb and Ldha

51. 3-Mercaptolactate:NAD+ oxidoreductase irreversible (reversible), EC 1.1.1.27
   3-Mercaptolactate + NAD+ -> H+ + 3-Mercaptopyruvate + NADH  (cytoplasm)
   Genes: Ldhb and Ldha

52. 3-Mercaptolactate:NAD+ oxidoreductase irreversible, EC 1.1.1.27
   H+ + 3-Mercaptopyruvate + NADH -> 3-Mercaptolactate + NAD+  (cytoplasm)
   Genes: Uevld

53. 3-Mercaptolactate:NAD+ oxidoreductase irreversible (reversible), EC 1.1.1.27
   3-Mercaptolactate + NAD+ -> H+ + 3-Mercaptopyruvate + NADH  (cytoplasm)
   Genes: Uevld

54. 3-Mercaptolactate:NAD+ oxidoreductase irreversible, EC 1.1.1.27
   H+ + 3-Mercaptopyruvate + NADH -> 3-Mercaptolactate + NAD+  (cytoplasm)
   Genes: Ldhc

55. 3-Mercaptolactate:NAD+ oxidoreductase irreversible (reversible), EC 1.1.1.27
   3-Mercaptolactate + NAD+ -> H+ + 3-Mercaptopyruvate + NADH  (cytoplasm)
   Genes: Ldhc

56. 3-Mercaptolactate:NAD+ oxidoreductase irreversible, EC 1.1.1.27
   H+ + 3-Mercaptopyruvate + NADH -> 3-Mercaptolactate + NAD+  (cytoplasm)
   Genes: Ldhb

57. 3-Mercaptolactate:NAD+ oxidoreductase irreversible (reversible), EC 1.1.1.27
   3-Mercaptolactate + NAD+ -> H+ + 3-Mercaptopyruvate + NADH  (cytoplasm)
   Genes: Ldhb

58. 3-Mercaptolactate:NAD+ oxidoreductase irreversible, EC 1.1.1.27
   H+ + 3-Mercaptopyruvate + NADH -> 3-Mercaptolactate + NAD+  (cytoplasm)
   Genes: Ldha

59. 3-Mercaptolactate:NAD+ oxidoreductase irreversible (reversible), EC 1.1.1.27
   3-Mercaptolactate + NAD+ -> H+ + 3-Mercaptopyruvate + NADH  (cytoplasm)
   Genes: Ldha

60. 3-mercaptopyruvate sulfurtransferase, EC 2.8.1.2
   Hydrogen Cyanide + 3-Mercaptopyruvate -> H+ + Pyruvate + Thiocyanate  (cytoplasm)
   Genes: Mpst

61. L-Methionine oxidase, EC 1.4.3.2
   H2O + L-Methionine + Oxygen -> 2-Keto-4-Methylthiobutyrate + Hydrogen Peroxide + Ammonium  (cytoplasm)
   Genes: Il4i1

62. N-Acyl-Aliphatic-L-Amino Acid Amidohydrolase (reversible), EC 3.5.1.14
   Acetate + L-Methionine -> N-Acetylmethionine + H2O  (cytoplasm)
   Genes: Acy1

63. N-Acyl-Aliphatic-L-Amino Acid Amidohydrolase, EC 3.5.1.14
   N-Acetylmethionine + H2O -> Acetate + L-Methionine  (cytoplasm)
   Genes: Acy1

64. L-sulfolactate dehydrogenase (NAD+) (reversible), EC 1.1.1.310
   3-Sulfonatopyruvate + H+ + NADH -> NAD+ + (S)-3-Sulfonatolactate  (cytoplasm)
   Genes: Mdh1

65. L-sulfolactate transport (cytosol to extracellular)
   (S)-3-Sulfonatolactate [cytoplasm] -> (S)-3-Sulfonatolactate [extracellular]

66. L-sulfolactate dehydrogenase (NAD+), EC 1.1.1.310
   NAD+ + (S)-3-Sulfonatolactate -> 3-Sulfonatopyruvate + H+ + NADH  (cytoplasm)
   Genes: Mdh1

67. L-sulfolactate dehydrogenase (NAD+) (reversible), EC 1.1.1.310
   3-Sulfonatopyruvate + H+ + NADH -> NAD+ + (S)-3-Sulfonatolactate  (cytoplasm)
   Genes: Mdh1b

68. L-sulfolactate dehydrogenase (NAD+), EC 1.1.1.310
   NAD+ + (S)-3-Sulfonatolactate -> 3-Sulfonatopyruvate + H+ + NADH  (cytoplasm)
   Genes: Mdh1b

69. 3-sulfino-alanine transaminase (irreversible), mitochondrial, EC 2.6.1.1
   3-Sulfino-L-Alanine + 2-Oxoglutarate + H+ -> 3-Sulfinopyruvate + L-Glutamate  (mitochondrion)
   Genes: Got2

70. 3-sulfinopyruvate hydrolase (spotaneous reaction), mitochondrial, EC 3.13.1
   3-Sulfinopyruvate + H2O -> H+ + Pyruvate + Sulfite  (mitochondrion)

71. Sulfite:oxygen oxidoreductase Sulfur metabolism EC:1.8.3.1
   H2O + Oxygen + Sulfite -> Hydrogen Peroxide + Sulfate  (mitochondrion)
   Genes: Suox

72. Acireductone Synthase (Homo Sapiens)
   2,3-Diketo-5-Methylthio-1-Phosphopentane + H2O -> 1,2-Dihydroxy-5-(Methylthio)Pent-1-En-3-One + H+ + Orthophosphate  (cytoplasm)

73. Acireductone dioxygenase, EC 1.13.11.54
   1,2-Dihydroxy-5-(Methylthio)Pent-1-En-3-One + Oxygen -> 2-Keto-4-Methylthiobutyrate + Formate + H+  (cytoplasm)

74. 5- (Methylthio)-2, 3-Dioxopentyl-Phosphate Phosphohydrolase (Isomerizing)
   2,3-Diketo-5-Methylthio-1-Phosphopentane + H2O -> 1,2-Dihydroxy-5-(Methylthio)Pent-1-En-3-One + Orthophosphate  (cytoplasm)
   Genes: Enoph1

75. 1, 2-Dihydroxy-5- (Methylthio)Pent-1-En-3-One:Oxygen Oxidoreductase (Formate-Forming)
   1,2-Dihydroxy-5-(Methylthio)Pent-1-En-3-One + Oxygen -> 2-Keto-4-Methylthiobutyrate + Formate + 2 H+  (cytoplasm)
   Genes: Adi1

76. Hypotaurine Oxidase, Extracellular
   2 Hypotaurine + Oxygen -> 2 Taurine  (extracellular)

77. L-serine deaminase, EC 4.3.1.15, 4.3.1.17, 4.3.1.19
   L-Serine -> Ammonium + Pyruvate  (cytoplasm)
   Genes: Sds

78. Putrescine:oxygen oxidoreductase (deaminating) Urea cycle and metabolism of amino groups EC:1.4.3.6, EC 1.4.3.10, 1.4.3.22
   H2O + Oxygen + Putrescine -> 4-Aminobutanal + Hydrogen Peroxide + Ammonium  (extracellular)
   Genes: Aoc1

79. Amino-Acid N-Acetyltransferase, EC 2.3.1.1
   Acetyl Coenzyme A + L-Methionine -> N-Acetylmethionine + CoA + H+  (mitochondrion)
   Genes: Nags

80. Amino-Acid N-Acetyltransferase (reversible), EC 2.3.1.1
   N-Acetylmethionine + CoA + H+ -> Acetyl Coenzyme A + L-Methionine  (mitochondrion)
   Genes: Nags

81. Amino-Acid N-Acetyltransferase
   Acetyl Coenzyme A + L-Cysteine -> N-Acetyl-L-Cysteine + CoA + H+  (mitochondrion)
   Genes: Nags

82. Amino-Acid N-Acetyltransferase (reversible)
   N-Acetyl-L-Cysteine + CoA + H+ -> Acetyl Coenzyme A + L-Cysteine  (mitochondrion)
   Genes: Nags